# Arabinogalactan biosynthesis - Mycobacterium - Corynebacterium pseudotuberculosis CS_10
KEGG pathway cpsu00572
Organism: Corynebacterium pseudotuberculosis CS_10 (Prokaryotes > Bacteria > Actinomycetota > Corynebacterium)
The steps and any description are KEGG's general ones. This genome's genes are matched to them by orthology.
Class: Metabolism > Glycan biosynthesis and metabolism

## Galactofuranan biosynthesis, decaprenyl phosphate + UDP-GlcNAc (+ dTDP-Rha/UDP-Galf) => GL-5 (module M00888, complete in this genome)
(1) Decaprenol phosphate + UDP-N-acetyl-D-glucosamine => GlcNAc-pyrophosphoryldecaprenol. UDP-N-acetyl-D-glucosamine + Decaprenol phosphate <=> UMP + GlcNAc-pyrophosphoryldecaprenol (R12075, EC 2.7.8.35). Catalysed by UDP-GlcNAc:undecaprenyl-phosphate/decaprenyl-phosphate GlcNAc-1-phosphate transferase: CPTB_00135.
(2) GlcNAc-pyrophosphoryldecaprenol + dTDP-L-rhamnose => Rhamnosyl-N-acetyl-glucosaminyl-decaprenyl diphosphate. dTDP-L-rhamnose + GlcNAc-pyrophosphoryldecaprenol <=> dTDP + Rhamnosyl-N-acetyl-glucosaminyl-decaprenyl diphosphate (R12077, EC 2.4.1.289). Catalysed by N-acetylglucosaminyl-diphospho-decaprenol L-rhamnosyltransferase: CPTB_00483.
(3) Rhamnosyl-N-acetyl-glucosaminyl-decaprenyl diphosphate + UDP-alpha-D-galactofuranose => Glycolipid 3. UDP-alpha-D-galactofuranose + Rhamnosyl-N-acetyl-glucosaminyl-decaprenyl diphosphate <=> UDP + Glycolipid 3 (R12078, EC 2.4.1.287). Catalysed by rhamnopyranosyl-N-acetylglucosaminyl-diphospho-decaprenol beta-1,3/1,4-galactofuranosyltransferase: CPTB_00896.
(4) Glycolipid 3 => Glycolipid 4. UDP-alpha-D-galactofuranose + Glycolipid 3 <=> UDP + Glycolipid 4 (R12079, EC 2.4.1.287). Catalysed by rhamnopyranosyl-N-acetylglucosaminyl-diphospho-decaprenol beta-1,3/1,4-galactofuranosyltransferase: CPTB_00896.
(5) Glycolipid 4 => Glycolipid 5. UDP-alpha-D-galactofuranose + Glycolipid 4 <=> UDP + Glycolipid 5 (R12080, EC 2.4.1.288). Catalysed by galactofuranosylgalactofuranosylrhamnosyl-N-acetylglucosaminyl-diphospho-decaprenol beta-1,5/1,6-galactofuranosyltransferase: CPTB_01171.

## Further reactions
- AGP + Trehalose monomycolate => mAGP. Trehalose monomycolate + AGP <=> alpha,alpha-Trehalose + mAGP (R13278, EC 2.3.1.-). Catalysed by diacylglycerol O-acyltransferase / trehalose O-mycolyltransferase / mycolyltransferase Ag85: CPTB_01176.

## Other genes on the map
- CPTB_00904: putative membrane protein [K13686; EC 2.4.2.46]
- CPTB_01175: hypothetical protein [K13687; EC 2.4.2.-]
- CPTB_01995: Putative membrane protein Q2 colocalized with Q [K16647; EC 2.4.2.47]
- CPTB_01198: Conserved putative integral membrane protein [K16648; EC 2.4.2.-]
- CPTB_00484: Cell envelope-associated transcriptional attenuator LytR-CpsA-Psr, subfamily A1 [K27775]

## Modules complete in this genome
- Galactofuranan biosynthesis, decaprenyl phosphate + UDP-GlcNAc (+ dTDP-Rha/UDP-Galf) => GL-5 (M00888)
